AGORA 1.03 Helicobacter canadensis MIT 98-5491: Propanoate metabolism
Organism: Helicobacter canadensis MIT 98-5491
3 reactions and 4 genes.

- acetoacetate + ATP + CoA => Acetoacetyl-CoA + AMP + Diphosphate in the cytosol. Acetoacetyl Coenzyme A:Acetate Coa-Transferase (EC 6.2.1.16), encoded by 537970.15.peg.120 or 537970.15.peg.168.
- phosphate + Propanoyl-CoA => CoA + Propanoyl phosphate in the cytosol. Phosphate acetyltransferase (EC 2.3.1.222, 2.3.1.8), encoded by 537970.15.peg.822.
- ADP + Propanoyl phosphate <=> ATP + propionate in the cytosol. Propionate kinase (EC 2.7.2.15), encoded by 537970.15.peg.821.

Genes: 537970.15.peg.120, 537970.15.peg.168, 537970.15.peg.821, 537970.15.peg.822